# Two-component system - Marivivens sp. LCG002
KEGG pathway malc02020
Organism: Marivivens sp. LCG002 (Prokaryotes > Bacteria > Alphaproteobacteria > Marivivens)
Projected from a reference pathway through KEGG orthologs, so not all of it need apply to this organism.
Class: Environmental Information Processing > Signal transduction

[Interactions and regulation (reference wiring, genes placed by orthology)]
Orthophosphate is linked to QQG91_06620 [phoR] (relation type not given).
QQG91_06620 [phoR] activates phoB by phosphorylation.
Potassium cation is linked to QQG91_05780 [envZ] (relation type not given).
QQG91_05780 [envZ] activates QQG91_13725 [ompR] by phosphorylation.
QQG91_03870 [tctE] activates QQG91_08960 [tctD] by phosphorylation.
QQG91_08960 [tctD] induces expression of QQG91_03850 [tctA]/QQG91_08950 [tctA], QQG91_03855 [tctB] and QQG91_03860 [tctC]/QQG91_08955 [tctC].
QQG91_10985 [glnD] activates QQG91_00625 [glnB]/QQG91_07645 [glnB].
QQG91_00625 [glnB]/QQG91_07645 [glnB] activates QQG91_06725 [glnL].
QQG91_06725 [glnL] activates QQG91_06720 [glnG] by phosphorylation.
QQG91_06720 [glnG] induces expression of glnA group (glnA, QQG91_09675 [glnA], QQG91_09685 [glnA], QQG91_11860 [glnA]).
Nitrogen is linked to QQG91_06725 [glnL] and QQG91_06715 [ntrY] (relation type not given).
QQG91_06715 [ntrY] activates QQG91_06710 [ntrX] by phosphorylation.
Succinate/(S)-Malate/L-Aspartate is linked to QQG91_04865 [dctB]/QQG91_05845 [dctB]/QQG91_15210 [dctB] (relation type not given).
QQG91_04865 [dctB]/QQG91_05845 [dctB]/QQG91_15210 [dctB] activates QQG91_04870 [dctD]/QQG91_15205 [dctD] by phosphorylation.
Hydrogen is linked to the complex of QQG91_12250 [hupU] + QQG91_12245 [hupV] (relation type not given).
The complex of QQG91_12250 [hupU] + QQG91_12245 [hupV] activates QQG91_12255 [hupT].
QQG91_12255 [hupT] inhibits QQG91_12175 [hupR] by phosphorylation.
QQG91_12175 [hupR] induces expression of QQG91_12235 [hyaA], QQG91_12230 [hyaB] and cybH.
QQG91_01000 [chvG] activates QQG91_00995 [chvI] by phosphorylation.
The complex of QQG91_02305 [cheA]/QQG91_02335 [cheA] + QQG91_01400 [mcp] group (QQG91_01400 [mcp], QQG91_02325 [mcp], QQG91_04560 [mcp], QQG91_06275 [mcp], QQG91_07790 [mcp], QQG91_11340 [mcp], QQG91_15470 [mcp]) + QQG91_02320 [cheW] activates QQG91_02315 [cheB]/QQG91_02330 [cheB] by phosphorylation.
QQG91_02315 [cheB]/QQG91_02330 [cheB] inhibits QQG91_01400 [mcp] group by demethylation.
QQG91_02310 [cheR] activates QQG91_01400 [mcp] group by methylation.
QQG91_06085 [cckA] activates QQG91_06460 [chpT] by phosphorylation.
QQG91_06460 [chpT] activates QQG91_06255 [ctrA] by phosphorylation.
QQG91_03400 [pleD] is linked to 3',5'-Cyclic diGMP (relation type not given).
QQG91_14265 [regB] activates QQG91_14275 [regA] by phosphorylation.
QQG91_14275 [regA] induces expression of QQG91_02830 [CYC]/QQG91_04295 [CYC]/QQG91_12635 [CYC], petA, petB, QQG91_13650 [CYC1], ccoN, ccoO, QQG91_00405 [ccoQ] and ccoP.
flgM inhibits QQG91_02410 [fliA].

[Genes]
QQG91_06620: ATP-binding protein [K07636; EC 2.7.13.3]
phoB (QQG91_06590): (GenBank) phosphate regulon transcriptional regulator PhoB [K07657]
QQG91_06615: substrate-binding domain-containing protein [K02040]
QQG91_13950: phosphate ABC transporter substrate-binding/OmpA family protein [K02040]
QQG91_05780: ATP-binding protein [K07638; EC 2.7.13.3]
QQG91_13725: response regulator [K07659]
QQG91_03980: Do family serine endopeptidase [K04771; EC 3.4.21.107]
QQG91_02195: flagellin [K02406]
QQG91_02410: FliA/WhiG family RNA polymerase sigma factor [K02405]
QQG91_02190: MotA/TolQ/ExbB proton channel family protein [K02556]
QQG91_03870: sensor histidine kinase [K07649; EC 2.7.13.3]
QQG91_08960: response regulator transcription factor [K07774]
QQG91_03850: tripartite tricarboxylate transporter permease [K07793]
QQG91_08950: tripartite tricarboxylate transporter permease [K07793]
QQG91_03855: tripartite tricarboxylate transporter TctB family protein [K07794]
QQG91_03860: tripartite tricarboxylate transporter substrate-binding protein [K07795]
QQG91_08955: tripartite tricarboxylate transporter substrate-binding protein [K07795]
QQG91_06490: COX15/CtaA family protein [K02259; EC 1.17.99.9]
dnaA (QQG91_00005): (GenBank) chromosomal replication initiator protein DnaA [K02313]
QQG91_01000: sensor histidine kinase [K14980; EC 2.7.13.3]
QQG91_00995: response regulator transcription factor [K14981]
QQG91_07350: response regulator transcription factor [K07684]
QQG91_07675: autoinducer binding domain-containing protein [K07782]
QQG91_07680: autoinducer binding domain-containing protein [K07782]
QQG91_10650: fatty acid desaturase [K10255; EC 1.14.19.23, 1.14.19.45]
QQG91_10355: hypothetical protein [K02651]
QQG91_10375: hypothetical protein [K02651]
cpaB (QQG91_10385): (GenBank) Flp pilus assembly protein CpaB [K02279]
QQG91_10390: type II and III secretion system protein family protein [K02280]
QQG91_10400: AAA family ATPase [K02282]
QQG91_10405: CpaF family protein [K02283; EC 7.4.2.8]
QQG91_10410: type II secretion system F family protein [K12510]
QQG91_10415: type II secretion system F family protein [K12511]
QQG91_10985: [protein-PII] uridylyltransferase [K00990; EC 2.7.7.59]
QQG91_00625: P-II family nitrogen regulator [K04751]
QQG91_07645: P-II family nitrogen regulator [K04751]
QQG91_06725: ATP-binding protein [K07708; EC 2.7.13.3]
QQG91_06720: sigma 54-interacting transcriptional regulator [K07712]
glnA (QQG91_07650): (GenBank) type I glutamate--ammonia ligase [K01915; EC 6.3.1.2]
QQG91_09675: glutamine synthetase family protein [K01915; EC 6.3.1.2]
QQG91_09685: glutamine synthetase family protein [K01915; EC 6.3.1.2]
QQG91_11860: glutamine synthetase family protein [K01915; EC 6.3.1.2]
QQG91_06715: PAS domain-containing sensor histidine kinase [K13598; EC 2.7.13.3]
QQG91_06710: sigma-54 dependent transcriptional regulator [K13599]
QQG91_03080: thiolase family protein [K00626; EC 2.3.1.9]
QQG91_03260: acetyl-CoA C-acetyltransferase [K00626; EC 2.3.1.9]
QQG91_13000: acetyl-CoA C-acetyltransferase [K00626; EC 2.3.1.9]
QQG91_04865: ATP-binding protein [K10125; EC 2.7.13.3]
QQG91_05845: ATP-binding protein [K10125; EC 2.7.13.3]
QQG91_15210: ATP-binding protein [K10125; EC 2.7.13.3]
QQG91_04870: sigma-54 dependent transcriptional regulator [K10126]
QQG91_15205: sigma-54 dependent transcriptional regulator [K10126]
rpoN (QQG91_02200): (GenBank) RNA polymerase factor sigma-54 [K03092]
QQG91_12250: HupU protein [K23548; EC 1.12.99.6]
QQG91_12245: nickel-dependent hydrogenase large subunit [K23549; EC 1.12.99.6]
QQG91_12255: histidine kinase dimerization/phospho-acceptor domain-containing protein [K19661; EC 2.7.13.3]
QQG91_12175: sigma-54 dependent transcriptional regulator [K19641]
QQG91_12235: hydrogenase small subunit [K06282; EC 1.12.99.6]
QQG91_12230: nickel-dependent hydrogenase large subunit [K06281; EC 1.12.99.6]
cybH (QQG91_12220): (GenBank) Ni/Fe-hydrogenase, b-type cytochrome subunit [K03620]
QQG91_02310: protein-glutamate O-methyltransferase CheR [K00575; EC 2.1.1.80]
QQG91_01400: HAMP domain-containing methyl-accepting chemotaxis protein [K03406]
QQG91_02325: methyl-accepting chemotaxis protein [K03406]
QQG91_04560: globin-coupled sensor protein [K03406]
QQG91_06275: methyl-accepting chemotaxis protein [K03406]
QQG91_07790: methyl-accepting chemotaxis protein [K03406]
QQG91_11340: HAMP domain-containing methyl-accepting chemotaxis protein [K03406]
QQG91_15470: methyl-accepting chemotaxis protein [K03406]
QQG91_02320: chemotaxis protein CheW [K03408]
QQG91_02305: chemotaxis protein CheA [K03407; EC 2.7.13.3]
QQG91_02335: Hpt domain-containing protein [K03407; EC 2.7.13.3]
QQG91_02315: chemotaxis response regulator protein-glutamate methylesterase [K03412; EC 3.1.1.61, 3.5.1.44]
QQG91_02330: response regulator [K03412; EC 3.1.1.61, 3.5.1.44]
QQG91_03400: diguanylate cyclase [K02488; EC 2.7.7.65]
QQG91_06085: ATP-binding protein [K13587; EC 2.7.13.3]
QQG91_06460: histidine phosphotransferase family protein [K13588]
QQG91_06255: response regulator transcription factor [K13584]
QQG91_01970: TRAP transporter substrate-binding protein [K11688]
QQG91_04875: DctP family TRAP transporter solute-binding subunit [K11688]
QQG91_07340: ABC transporter substrate-binding protein [K11688]
dctP (QQG91_07865): (GenBank) TRAP transporter substrate-binding protein DctP [K11688]
QQG91_12115: TRAP transporter substrate-binding protein [K11688]
QQG91_01770: TRAP transporter small permease [K11689]
QQG91_04880: TRAP transporter small permease [K11689]
QQG91_07870: TRAP transporter small permease subunit [K11689]
QQG91_01980: TRAP transporter large permease [K11690]
QQG91_04885: TRAP transporter large permease [K11690]
QQG91_08825: TRAP transporter large permease [K11690]
QQG91_12105: TRAP transporter large permease subunit [K11690]
QQG91_02175: sigma-54 dependent transcriptional regulator [K10941]
QQG91_03550: Crp/Fnr family transcriptional regulator [K10914]
QQG91_14265: ActS/PrrB/RegB family redox-sensitive histidine kinase [K15011; EC 2.7.13.3]
QQG91_14275: ActR/PrrA/RegA family redox response regulator transcription factor [K15012]
petA (QQG91_13640): (GenBank) ubiquinol-cytochrome c reductase iron-sulfur subunit [K00411; EC 7.1.1.8]
petB (QQG91_13645): (GenBank) cytochrome b [K00412]
QQG91_13650: cytochrome c1 [K00413]
QQG91_02830: c-type cytochrome [K08738]
QQG91_04295: c-type cytochrome [K08738]
QQG91_12635: cytochrome c family protein [K08738]
ccoN (QQG91_00395): (GenBank) cytochrome-c oxidase, cbb3-type subunit I [K00404; EC 7.1.1.9]
ccoO (QQG91_00400): (GenBank) cytochrome-c oxidase, cbb3-type subunit II [K00405]
QQG91_00405: cbb3-type cytochrome c oxidase subunit 3 [K00407]
ccoP (QQG91_00410): (GenBank) cytochrome-c oxidase, cbb3-type subunit III [K00406]
QQG91_10745: TolC family outer membrane protein [K12340]
QQG91_03785: polysaccharide biosynthesis/export family protein [K01991]
QQG91_10660: low molecular weight protein-tyrosine-phosphatase [K25307; EC 3.1.3.48]
QQG91_01885: pectinesterase family protein [K01051; EC 3.1.1.11]
flgM (QQG91_02380): (GenBank) flagellar biosynthesis anti-sigma factor FlgM [K02398]
